One subsystem of filtered-Reactions.tbl (DriesClose/Validation-PaRMMoSaHN), a genome-scale metabolic model of an organism or community that the file does not name: 20 reactions and 7 genes.

reaction | equation | compartment | EC | gene rule | PMID
Adenosine aminohydrolase | H2O + H+ + Adenosine → NH3 + Inosine | cytosol | 3.5.4.4 | EABAIN_01655 | -
inosine:phosphate alpha-D-ribosyltransferase | Phosphate + Inosine ⇌ Ribose 1-phosphate + HYXN | cytosol | 2.4.2.1 | EABAIN_05330 | -
IMP:diphosphate phospho-D-ribosyltransferase | PRPP + HYXN → PPi + H+ + IMP | cytosol | 2.4.2.8 | EABAIN_00100 or EABAIN_07840 | -
Deoxyinosine:orthophosphate ribosyltransferase | Phosphate + Deoxyinosine ⇌ HYXN + deoxyribose-1-phosphate | cytosol | 2.4.2.2, 2.4.2.4 | EABAIN_05330 or EABAIN_07435 | -
Deoxyguanosine:orthophosphate ribosyltransferase | Phosphate + Deoxyguanosine ⇌ Guanine + deoxyribose-1-phosphate | cytosol | 2.4.2.2, 2.4.2.4 | EABAIN_05330 or EABAIN_07435 | -
GMP:diphosphate 5-phospho-alpha-D-ribosyltransferase | PRPP + Guanine → PPi + H+ + GMP | cytosol | 2.4.2.7 | EABAIN_00100 or EABAIN_03250 or EABAIN_06105 or EABAIN_07840 | -
guanosine:phosphate alpha-D-ribosyltransferase | Phosphate + Guanosine ⇌ Ribose 1-phosphate + Guanine | cytosol | 2.4.2.1 | EABAIN_05330 | -
Adenosine:phosphate alpha-D-ribosyltransferase | Phosphate + Adenosine ⇌ Adenine + Ribose 1-phosphate | cytosol | 2.4.2.1 | EABAIN_05330 | -
AMP:diphosphate phospho-D-ribosyltransferase | PRPP + Adenine → PPi + H+ + AMP | cytosol | 2.4.2.7 | EABAIN_00100 or EABAIN_03250 or EABAIN_07840 | -
Deoxyadenosine:orthophosphate ribosyltransferase | Phosphate + Deoxyadenosine ⇌ Adenine + deoxyribose-1-phosphate | cytosol | 2.4.2.1 | EABAIN_05330 | -
deoxyuridine:orthophosphate 2-deoxy-D-ribosyltransferase | Phosphate + Deoxyuridine ⇌ Uracil + deoxyribose-1-phosphate | cytosol | 2.4.2.2, 2.4.2.4 | EABAIN_05330 or EABAIN_07435 | -
purine-nucleoside:phosphate ribosyltransferase | Phosphate + Nebularine ⇌ Ribose 1-phosphate + Purine | cytosol | 2.4.2.1 | EABAIN_05330 | -
N-Ribosylnicotinamide:orthophosphate ribosyltransferase | Phosphate + N-Ribosylnicotinamide → H+ + Ribose 1-phosphate + Nicotinamide | cytosol | 2.4.2.1 | EABAIN_05330 | -
Nicotinate D-ribonucleoside:orthophosphate ribosyltransferase | Phosphate + Nicotinate D-ribonucleoside → H+ + Ribose 1-phosphate + Niacin | cytosol | 2.4.2.1 | EABAIN_05330 | -
Xanthosine:orthophosphate ribosyltransferase | Phosphate + Xanthosine → Ribose 1-phosphate + XAN | cytosol | 2.4.2.1 | EABAIN_05330 | -
XMP:pyrophosphate phosphoribosyltransferase | PRPP + XAN → PPi + H+ + XMP | cytosol | 2.4.2.22 | EABAIN_00100 or EABAIN_06105 or EABAIN_07840 | -
Deoxyadenosine aminohydrolase | H2O + H+ + Deoxyadenosine → NH3 + Deoxyinosine | cytosol | 3.5.4.4 | EABAIN_01655 | -
6-thioinosine 5'-monophosphate:diphosphate phospho-D-ribosyltransferase | PRPP + Mercaptopurine ⇌ PPi + 6-Thioinosine 5'-monophosphate | cytosol | 2.4.2.8 | EABAIN_00100 or EABAIN_07840 | -
6-methylthiopurine 5'-monophosphate ribonucleotide:diphosphate phospho-D-ribosyltransferase | PRPP + 6-Methylmercaptopurine → PPi + 6-Methylthioinosine-5'-monophosphate | cytosol | 2.4.2.8 | EABAIN_00100 or EABAIN_07840 | -
6-thioguanosine monophosphate:diphosphate phospho-D-ribosyltransferase | PRPP + Thioguanine ⇌ PPi + 6-Thioguanosine monophosphate | cytosol | 2.4.2.8 | EABAIN_00100 or EABAIN_07840 | -

Subsystem: adenine and adenosine salvage III